Propanoate metabolism in Enterococcus faecalis CH116
Subsystem of AGORA2 Enterococcus faecalis CH116, a genome-scale metabolic model of Enterococcus faecalis CH116, version 2.01. It holds 4 reactions and 4 genes.

1. Acetoacetyl Coenzyme A:Acetate Coa-Transferase, EC 6.2.1.16
   Acetoacetate + ATP + CoA -> Acetoacetyl-CoA + AMP + Diphosphate  (cytosol)
   Genes: UMC_RS06180 and unknown gene

2. 2-Oxobutanoate formate lyase, EC 2.3.1.54
   2-Oxobutanoate + CoA -> Formate + Propanoyl-CoA  (cytosol)
   Genes: UMC_RS11585

3. Phosphate acetyltransferase, EC 2.3.1.8
   phosphate + Propanoyl-CoA -> CoA + Propanoyl phosphate  (cytosol)
   Genes: UMC_RS08615

4. Propionate kinase, EC 2.7.2.1
   ADP + Propanoyl phosphate <-> ATP + Propionate  (cytosol)
   Genes: UMC_RS13250

Genes: UMC_RS06180, UMC_RS11585, UMC_RS13250, UMC_RS08615